Cardiolipin Biosynthesis CL(18:4(6Z,9Z,12Z,15Z)/18:4(6Z,9Z,12Z,15Z)/20:2(11Z,14Z)/16:1(9Z)) (SMP0298215)

Organism: Mus musculus
Category: Metabolite Pathway / Metabolic

Summary
Cardiolipin (CL) is an important component of the inner mitochondrial membrane where it constitutes about 20% of the total lipid composition. It is essential for the optimal function of numerous enzymes that are involved in mitochondrial energy metabolism (Wikipedia). Cardiolipin biosynthesis occurs mainly in the mitochondria, but there also exists an alternative synthesis route for CDP-diacylglycerol that takes place in the endoplasmic reticulum. This second route may supplement this pathway. All membrane-localized enzymes are coloured dark green in the image. First, dihydroxyacetone phosphate (or glycerone phosphate) from glycolysis is used by the cytosolic enzyme glycerol-3-phosphate dehydrogenase [NAD(+)] to synthesize sn-glycerol 3-phosphate. Second, the mitochondrial outer membrane enzyme glycerol-3-phosphate acyltransferase esterifies an acyl-group to the sn-1 position of sn-glycerol 3-phosphate to form 1-acyl-sn-glycerol 3-phosphate (lysophosphatidic acid or LPA). Third, the enzyme 1-acyl-sn-glycerol-3-phosphate acyltransferase converts LPA into phosphatidic acid (PA or 1,2-diacyl-sn-glycerol 3-phosphate) by esterifying an acyl-group to the sn-2 position of the glycerol backbone. PA is then transferred to the inner mitochondrial membrane to continue cardiolipin synthesis. Fourth, magnesium-dependent phosphatidate cytidylyltransferase catalyzes the conversion of PA into CDP-diacylglycerol. Fifth, CDP-diacylglycerol--glycerol-3-phosphate 3-phosphatidyltransferase synthesizes phosphatidylglycerophosphate (PGP). Sixth, phosphatidylglycerophosphatase and protein-tyrosine phosphatase dephosphorylates PGP to form phosphatidylglycerol (PG). Last, cardiolipin synthase catalyzes the synthesis of cardiolipin by transferring a phosphatidyl group from a second CDP-diacylglycerol to PG. It requires a divalent metal cation cofactor.

Proteins
Glycerol-3-phosphate dehydrogenase [NAD(+)], cytoplasmic (Gpd1, P13707); Glycerol-3-phosphate dehydrogenase [NAD(+)], cytoplasmic (Gpd1, Q5DTS5); 1-Acyl-sn-glycerol-3-phosphate acyltransferase epsilon (Agpat5, Q9D1E8); 1-acyl-sn-glycerol-3-phosphate acyltransferase epsilon (Agpat5, Q8CGN6); Phosphatidate cytidylyltransferase 2 (Cds2, Q99L43); Phosphatidate cytidylyltransferase 2 (Cds2, Q6NSU1); CDP-diacylglycerol--glycerol-3-phosphate 3-phosphatidyltransferase, mitochondrial (Pgs1, Q8BHF7); CDP-diacylglycerol--glycerol-3-phosphate 3-phosphatidyltransferase, mitochondrial (Pgs1, Q8R4R7); Phosphatidylglycerophosphatase and protein-tyrosine phosphatase 1 (Ptpmt1, Q66GT5); Phosphatidylglycerophosphatase and protein-tyrosine phosphatase 1 (Ptpmt1, Q9D622); Glycerol-3-phosphate acyltransferase; Cardiolipin synthase

Genes in the diagram
Gpam, Crls1

Metabolites
Coenzyme A; Cytidine monophosphate; Cytidine triphosphate; Dihydroxyacetone phosphate; Glycerol 3-phosphate; Hydrogen Ion; LysoPA(18:4(6Z,9Z,12Z,15Z)/0:0); NAD; NADH; PA(18:4(6Z,9Z,12Z,15Z)/18:4(6Z,9Z,12Z,15Z)); PG(16:0/16:0); Phosphate; Pyrophosphate; Stearidonoyl-CoA; Water

Reactions among these elements
1. Dihydroxyacetone phosphate + NADH => Glycerol 3-phosphate + NAD; enzyme: Glycerol-3-phosphate dehydrogenase [NAD(+)], cytoplasmic (Gpd1)
2. Stearidonoyl-CoA + Glycerol 3-phosphate => Coenzyme A + LysoPA(18:4(6Z,9Z,12Z,15Z)/0:0); enzyme: Glycerol-3-phosphate acyltransferase (Gpam)
3. LysoPA(18:4(6Z,9Z,12Z,15Z)/0:0) + Stearidonoyl-CoA => Coenzyme A + PA(18:4(6Z,9Z,12Z,15Z)/18:4(6Z,9Z,12Z,15Z)); enzyme: 1-Acyl-sn-glycerol-3-phosphate acyltransferase epsilon

References
PMID 3027100, PMID 3755721, PMID 3015943, PMID 1721057, PMID 16682971, PMID 16141072